One subsystem of Path2Models BMID000000141982, a genome-scale metabolic model of Wolinella succinogenes (strain ATCC 29543 / DSM 1740 / LMG 7466 / NCTC 11488 / FDC 602W): 9 reactions and 8 genes.
The model assigns no subsystems; reactions are grouped by the KEGG pathway of their KEGG reaction, so a group may be only a fragment of its pathway. Arrows are two-way because the pipeline did not curate directions.

1. L-cysteine:[ThiI] sulfurtransferase, EC 2.8.1.7
   L-cysteine zwitterion + [Enzyme]-cysteine <=> L-alanine zwitterion + [Enzyme]-S-sulfanylcysteine  (intracellular)
   Genes: WS2206

2. ATP:4-amino-2-methyl-5-phosphomethylpyrimidine phosphotransferase, EC 2.7.4.7
   2-Methyl-4-amino-5-hydroxymethylpyrimidine diphosphate + ADP <=> ATP + 4-amino-2-methyl-5-phosphonatomethylpyrimidine(2-)  (intracellular)
   Genes: WS0787

3. ATP:4-amino-5-hydroxymethyl-2-methylpyrimidine 5-phosphotransferase, EC 2.7.1.49
   H(+) + ADP + 4-amino-2-methyl-5-phosphonatomethylpyrimidine(2-) <=> ATP + 4-amino-5-hydroxymethyl-2-methylpyrimidine  (intracellular)
   Genes: WS0787

4. R03472
   4-amino-5-hydroxymethyl-2-methylpyrimidine <=> 5-amino-1-(5-phosphonato-D-ribosyl)imidazol-3-ium  (intracellular)
   Genes: WS1941

5. 2-methyl-4-amino-5-hydroxymethylpyrimidine-diphosphate:4-methyl-5-(2-phosphoethyl)-thiazole 2-methyl-4-aminopyridine-5-methenyltransferase, EC 2.5.1.3
   H(+) + 2-Methyl-4-amino-5-hydroxymethylpyrimidine diphosphate + 4-methyl-5-(2-phosphonatooxyethyl)thiazole(2-) <=> diphosphate(3-) + thiamine(1+) monophosphate(2-)  (intracellular)
   Genes: WS0320 or WS0788

6. ATP:[ThiS] adenylyltransferase, EC 2.7.7.73
   diphosphate(3-) + C15813 <=> C15810 + ATP  (intracellular)
   Genes: WS0343

7. ATP:thiamin-phosphate phosphotransferase, EC 2.7.4.16
   ATP + thiamine(1+) monophosphate(2-) <=> ADP + Thiamine diphosphate  (intracellular)
   Genes: WS1272

8. Thiamin diphosphate phosphohydrolase, EC 3.6.1.15
   H2O + Thiamine diphosphate <=> H(+) + thiamine(1+) monophosphate(2-) + phosphate  (intracellular)
   Genes: WS1272

9. 1-Deoxy-D-xylulose-5-phosphate pyruvate-lyase (carboxylating), EC 2.2.1.7
   H(+) + pyruvate + D-glyceraldehyde 3-phosphate <=> CO(2) + 1-deoxy-D-xylulose 5-phosphate(2-)  (intracellular)
   Genes: WS1996

Subsystem: Thiamine metabolism